# 2-Oxocarboxylic acid metabolism - Lawsonia intracellularis PHE/MN1-00
KEGG pathway lip01210
Organism: Lawsonia intracellularis PHE/MN1-00 (Prokaryotes > Bacteria > Thermodesulfobacteriota > Lawsonia)
The steps and any description are KEGG's general ones. This genome's genes are matched to them by orthology.
Class: Pathway map

Ornithine biosynthesis, glutamate => ornithine (module M00028, complete in this genome)
Step 1: L-Glutamate => N-Acetyl-L-glutamate. Acetyl-CoA + L-Glutamate <=> CoA + N-Acetyl-L-glutamate (R00259, EC 2.3.1.1). Catalysed by glutamate N-acetyltransferase / amino-acid N-acetyltransferase: argJ (LI0714).
Step 2: N-Acetyl-L-glutamate => N-Acetyl-L-glutamate 5-phosphate. ATP + N-Acetyl-L-glutamate <=> ADP + N-Acetyl-L-glutamate 5-phosphate (R02649, EC 2.7.2.8). Catalysed by acetylglutamate kinase: argB (LI0333).
Step 3: N-Acetyl-L-glutamate 5-phosphate => N-Acetyl-L-glutamate 5-semialdehyde. N-Acetyl-L-glutamate 5-semialdehyde + Orthophosphate + NADP+ <=> N-Acetyl-L-glutamate 5-phosphate + NADPH + H+ (R03443, EC 1.2.1.38). Catalysed by N-acetyl-gamma-glutamyl-phosphate reductase: argC (LI0099).
Step 4: N-Acetyl-L-glutamate 5-semialdehyde => N-Acetylornithine. N-Acetylornithine + 2-Oxoglutarate <=> N-Acetyl-L-glutamate 5-semialdehyde + L-Glutamate (R02283, EC 2.6.1.11). Catalysed by acetylornithine/N-succinyldiaminopimelate aminotransferase: argD (LI0087).
Step 5: N-Acetylornithine => L-Ornithine. N-Acetylornithine + L-Glutamate <=> L-Ornithine + N-Acetyl-L-glutamate (R02282, EC 2.3.1.35). Catalysed by glutamate N-acetyltransferase / amino-acid N-acetyltransferase: argJ.

Further reactions
  Pyruvate => (S)-2-Acetolactate. (S)-2-Acetolactate + CO2 <=> 2 Pyruvate (R00226, EC 2.2.1.6). Catalysed by acetolactate synthase I/II/III large subunit: ilv (LI0106).
  3-Methyl-2-oxobutanoic acid <=> L-Valine. L-Valine + 2-Oxoglutarate <=> 3-Methyl-2-oxobutanoic acid + L-Glutamate (R01214, EC 2.6.1.42). Catalysed by branched-chain amino acid aminotransferase: livE (LI0915), LI0950.
  2-Oxobutanoate => (S)-2-Aceto-2-hydroxybutanoate. Pyruvate + 2-Oxobutanoate <=> (S)-2-Aceto-2-hydroxybutanoate + CO2 (R08648, EC 2.2.1.6). Catalysed by acetolactate synthase I/II/III large subunit: ilv.
  (S)-3-Methyl-2-oxopentanoic acid <=> L-Isoleucine. L-Isoleucine + 2-Oxoglutarate <=> (S)-3-Methyl-2-oxopentanoic acid + L-Glutamate (R02199, EC 2.6.1.42). Catalysed by branched-chain amino acid aminotransferase: livE, LI0950.
  L-Aspartate => 4-Phospho-L-aspartate. ATP + L-Aspartate <=> ADP + 4-Phospho-L-aspartate (R00480, EC 2.7.2.4). Catalysed by aspartate kinase: lysC (LI1003).
  4-Phospho-L-aspartate => L-Aspartate 4-semialdehyde. L-Aspartate 4-semialdehyde + Orthophosphate + NADP+ <=> 4-Phospho-L-aspartate + NADPH + H+ (R02291, EC 1.2.1.11). Catalysed by aspartate-semialdehyde dehydrogenase: asd (LI0951).
  2-Oxoglutarate => Succinyl-CoA. 2 Reduced ferredoxin + Succinyl-CoA + CO2 + 2 H+ <=> 2 Oxidized ferredoxin + 2-Oxoglutarate + CoA (R01197, EC 1.2.7.11, 1.2.7.3). Catalysed by 2-oxoglutarate/2-oxoacid ferredoxin oxidoreductase subunit alpha: vorB (LI0790); 2-oxoglutarate/2-oxoacid ferredoxin oxidoreductase subunit beta: porB (LI0791); 2-oxoglutarate ferredoxin oxidoreductase subunit gamma: porB (LI0792).
  Pyruvate => Acetyl-CoA. 2 Reduced ferredoxin + Acetyl-CoA + CO2 + 2 H+ <=> 2 Oxidized ferredoxin + Pyruvate + CoA (R01196, EC 1.2.7.1, 1.2.7.11). Catalysed by 2-oxoglutarate/2-oxoacid ferredoxin oxidoreductase subunit alpha: vorB; 2-oxoglutarate/2-oxoacid ferredoxin oxidoreductase subunit beta: porB; pyruvate-ferredoxin/flavodoxin oxidoreductase: porA (LI0278).
  Pyruvate => Acetyl-CoA. Pyruvate + CoA + Oxidized flavodoxin <=> Acetyl-CoA + CO2 + Reduced flavodoxin (R10866, EC 1.2.8.1). Catalysed by pyruvate-ferredoxin/flavodoxin oxidoreductase: porA.
  2-Oxobutanoate <=> (S)-2-Aminobutanoate. (S)-2-Aminobutanoate + 2-Oxoglutarate <=> 2-Oxobutanoate + L-Glutamate (R10991, EC 2.6.1.42). Catalysed by branched-chain amino acid aminotransferase: livE, LI0950.
  4-Methyl-2-oxopentanoate <=> L-Leucine. L-Leucine + 2-Oxoglutarate <=> 4-Methyl-2-oxopentanoate + L-Glutamate (R01090, EC 2.6.1.42). Catalysed by branched-chain amino acid aminotransferase: livE, LI0950.
  Links 2-Oxo-5-methylthiopentanoic acid and Homomethionine. 2-Oxo-5-methylthiopentanoic acid + L-Amino acid <=> Homomethionine + 2-Oxo acid (R08622, EC 2.6.1.-). Catalysed by branched-chain amino acid aminotransferase: livE, LI0950.
  Links 2-Oxo-6-methylthiohexanoic acid and Dihomomethionine. 2-Oxo-6-methylthiohexanoic acid + L-Amino acid <=> Dihomomethionine + 2-Oxo acid (R08626, EC 2.6.1.-). Catalysed by branched-chain amino acid aminotransferase: livE, LI0950.

Modules complete in this genome
  Ornithine biosynthesis, glutamate => ornithine (M00028)
  Pyruvate oxidation, pyruvate => acetyl-CoA (M00307)
